thymine degradation in an organism or community that the file does not name
Subsystem of YL27 (AGStecher/OMM12-Resource), a genome-scale metabolic model of an organism or community that the file does not name. It holds 8 reactions and 2 genes.

- 2 H+ + H2O + 3-Ureidopropanoate => CO2 + NH3 + beta-Alanine in the cytosol. N-Carbamoyl-beta-alanine amidohydrolase (EC 3.5.1.6), encoded by QQR09916_1. KEGG R00905; MetaNetX MNXR96347.
- NADP + Hydrouracil <=> H+ + NADPH + Uracil in the cytosol. 5,6-Dihydrouracil:NADP+ oxidoreductase (EC 1.3.1.2), encoded by QQR10026_1. KEGG R00978; MetaNetX MNXR97814.
- NADP + Dihydrothymine <=> H+ + NADPH + Thymine in the cytosol. 5,6-Dihydrothymine:NADP+ oxidoreductase (EC 1.3.1.2), encoded by QQR10026_1. MetaNetX MNXR97815.
- 2 H+ + H2O + 3-Ureidoisobutyrate => CO2 + NH3 + 3-Aminoisobutanoate in the cytosol. 3-Ureidoisobutyrate amidohydrolase (EC 3.5.1.6), encoded by QQR09916_1.
- H+ + NADPH + 5-FU <=> NADP + 5-Fluorodihydrouracil in the cytosol. 5,6-dihydro-5-fluorouracil:NADP+ 5-oxidoreductase (EC 1.3.1.2), encoded by QQR10026_1. KEGG R08226; MetaNetX MNXR95070.
- 2 H+ + H2O + 2-Fluoro-3-ureidopropionic acid => CO2 + NH3 + alpha-Fluoro-beta-alanine in the cytosol. alpha-fluoro-beta-ureidopropionic acid amidohydrolase (EC 3.5.1.6), encoded by QQR09916_1. KEGG R08228; MetaNetX MNXR95504.
- 2 H+ + H2O + 3-Ureidoisobutyrate => CO2 + NH3 + D-3-Amino-isobutanoate in the cytosol. 3-Ureidoisobutyrate amidohydrolase (EC 3.5.1.6), encoded by QQR09916_1.
- 2 H+ + H2O + 3-Ureidoisobutyrate => CO2 + NH3 + L-3-Amino-isobutyrate in the cytosol. 3-Ureidoisobutyrate amidohydrolase (EC 3.5.1.6), encoded by QQR09916_1.

Genes: QQR09916_1, QQR10026_1